Selenocompound metabolism - Halomonas sp. TD01
KEGG pathway hbp00450
Organism: Halomonas sp. TD01 (Prokaryotes > Bacteria > other Gammaproteobacteria > Halomonas)
Projected from a reference pathway through KEGG orthologs, so not all of it need apply to this organism.
Class: Metabolism > Metabolism of other amino acids

[Reactions]
  L-Selenocysteine => L-Alanine + Hydrogen selenide. L-Selenocysteine + Reduced acceptor <=> Hydrogen selenide + L-Alanine + Acceptor (R03599, EC 4.4.1.16). Catalysed by cysteine desulfurase / selenocysteine lyase: HPTD01_3654.
  Hydrogen selenide => Selenophosphoric acid. ATP + Hydrogen selenide + H2O <=> AMP + Selenophosphoric acid + Orthophosphate (R03595, EC 2.7.9.3). Catalysed by selenide, water dikinase: HPTD01_1777.
  Selenate => Adenylyl selenate. ATP + Selenate <=> Diphosphate + Adenylyl selenate (R04929, EC 2.7.7.4). Catalysed by bifunctional enzyme CysN/CysC: HPTD01_2472; sulfate adenylyltransferase subunit 1: HPTD01_2555; sulfate adenylyltransferase subunit 2: HPTD01_2471, HPTD01_2554.
  L-Selenocystathionine => Selenohomocysteine. L-Selenocystathionine + H2O <=> Selenohomocysteine + Ammonia + Pyruvate (R04941, EC 4.4.1.13). Catalysed by cysteine-S-conjugate beta-lyase: HPTD01_754.
  Selenohomocysteine => L-Selenomethionine. Selenohomocysteine + 5-Methyltetrahydropteroyltri-L-glutamate <=> L-Selenomethionine + Tetrahydropteroyltri-L-glutamate (R09365, EC 2.1.1.13, 2.1.1.14). Catalysed by 5-methyltetrahydrofolate--homocysteine methyltransferase: HPTD01_3139; 5-methyltetrahydropteroyltriglutamate--homocysteine methyltransferase: HPTD01_1847.
  L-Selenomethionine => Selenomethionyl-tRNA(Met). ATP + L-Selenomethionine + tRNA(Met) <=> AMP + Diphosphate + Selenomethionyl-tRNA(Met) (R04773, EC 6.1.1.10). Catalysed by methionyl-tRNA synthetase: HPTD01_2964.
  Selenite => Hydrogen selenide. Hydrogen selenide + 3 NADP+ + 3 H2O <=> Selenite + 3 NADPH + 5 H+ (R03596, EC 1.8.1.9). Catalysed by thioredoxin reductase (NADPH): HPTD01_1757.
  Methylselenic acid => Methaneselenol. 2 NADPH + 2 H+ + Methylselenic acid <=> 2 NADP+ + 2 H2O + Methaneselenol (R09372, EC 1.8.1.9). Catalysed by thioredoxin reductase (NADPH): HPTD01_1757.
